100_or_mb1_mdr_rdr_dp_mb2_lib_bz_fix (JorgeAEP/JorgeEspejel_MasterThesis): Amino Acid Metabolism
Organism: an organism or community that the file does not name
25 reactions and 6 genes.
The model file names no subsystems; reactions are grouped by the subsystem or pathway that their identifiers have in BiGG, VMH, KEGG or MetaCyc, so a group may be only a fragment of its pathway.

1. O3-Acetyl-L-serine acetate-lyase (adding hydrogen sulfide) (ACSERHS)
   O-Acetyl-L-serine + Reduced thioredoxin + Thiosulfate => Acetate + L-Cysteine + Sulfite + Oxidized thioredoxin + H+  (cytosol)
   Genes: DNMBOK_04101 or DNMBOK_02168 or DNMBOK_04101

2. Gly-Cys aminopeptidase (GLYCYSAP)
   H2O + Gly-Cys <=> L-Cysteine + Glycine  (cytosol)
   Genes: DNMBOK_00196

3. Aminopeptidase (AMPEP1)
   Gly asn L + H2O <=> L-Asparagine + Glycine  (cytosol)
   Genes: DNMBOK_00196

4. Aminopeptidase (AMPEP10)
   Gly asp L + H2O <=> L-Aspartate + Glycine  (cytosol)
   Genes: DNMBOK_00196

5. Aminopeptidase (AMPEP13)
   Ala L asp L + H2O <=> L-Alanine + L-Aspartate  (cytosol)
   Genes: DNMBOK_00196

6. L-alanine dehydrogenase (ALAD_L), EC 1.4.1.1
   L-Alanine + H2O + Nicotinamide adenine dinucleotide => H+ + Nicotinamide adenine dinucleotide - reduced + Ammonium + Pyruvate  (cytosol)
   Genes: DNMBOK_03028 or DNMBOK_04587

7. Aminopeptidase (AMPEP12)
   Ala-Gln + H2O <=> L-Alanine + L-Glutamine  (cytosol)
   Genes: DNMBOK_00196

8. Aminopeptidase (AMPEP14)
   H+ + H2O + Met L ala L C8H16N2O3S <=> L-Alanine + L-Methionine  (cytosol)
   Genes: DNMBOK_00196

9. Aminopeptidase (AMPEP2)
   Ala-L-Thr-L + H2O <=> L-Alanine + L-Threonine  (cytosol)
   Genes: DNMBOK_00196

10. Aminopeptidase (AMPEP4)
   L-alanylglycine + H2O <=> L-Alanine + Glycine  (cytosol)
   Genes: DNMBOK_00196

11. Aminopeptidase (AMPEP5)
   Ala L glu L + H2O <=> L-Alanine + L-Glutamate  (cytosol)
   Genes: DNMBOK_00196

12. Aminopeptidase (AMPEP6)
   Ala-Leu + H2O <=> L-Alanine + L-Leucine  (cytosol)
   Genes: DNMBOK_00196

13. Aminopeptidase (AMPEP7)
   Ala-His + H2O <=> L-Alanine + L-Histidine  (cytosol)
   Genes: DNMBOK_00196

14. Gly-Leu aminopeptidase (GLYLEUAP)
   H2O + Gly-Leu <=> Glycine + L-Leucine  (cytosol)
   Genes: DNMBOK_00196

15. Aminopeptidase (AMPEP3)
   Gly-Gln + H2O <=> L-Glutamine + Glycine  (cytosol)
   Genes: DNMBOK_00196

16. Aminopeptidase (AMPEP8)
   Gly glu L + H2O <=> L-Glutamate + Glycine  (cytosol)
   Genes: DNMBOK_00196

17. Aminopeptidase (AMPEP9)
   Gly-Met + H2O <=> Glycine + L-Methionine  (cytosol)
   Genes: DNMBOK_00196

18. Gly-Phe aminopeptidase (GLYPHEAP)
   H2O + Gly-Phe <=> Glycine + L-Phenylalanine  (cytosol)
   Genes: DNMBOK_00196

19. Gly-Try aminopeptidase (GLYTYRAP)
   H2O + Gly-Tyr <=> Glycine + L-Tyrosine  (cytosol)
   Genes: DNMBOK_00196

20. Argininosuccinate synthase, reversible (ARGSS2)
   L-Aspartate + ATP + L-Citrulline => AMP + N(omega)-(L-Arginino)succinate + Diphosphate + H+  (cytosol)
   Genes: DNMBOK_02414

21. Aminopeptidase (AMPEP11)
   H2O + Gly pro L C7H12N2O3 => Glycine + H+ + L-Proline  (cytosol)
   Genes: DNMBOK_00196

22. Aminopeptidase (AMPEP16)
   H2O + Lysine-glutamine-glycine tripeptide => L-Glutamate + Glycine + L-Lysine  (cytosol)
   Genes: DNMBOK_00196

23. Aminopeptidase (AMPEP17)
   Glycine-glycine-glutamine tripeptide + H2O => L-Glutamine + 2 Glycine  (cytosol)
   Genes: DNMBOK_00196

24. Aminopeptidase (AMPEP18)
   H2O + Serine-glutamine-glycine tripeptide => L-Glutamate + Glycine + L-Serine  (cytosol)
   Genes: DNMBOK_00196

25. 5-methyltetrahydropteroyltriglutamate methyltransferase (MHPGLUT2)
   S-Adenosyl-L-homocysteine + H+ + 5 Methyltetrahydropteroyltri L glutamate C25H36N8O12 <=> S-Adenosyl-L-methionine + Tetrahydropteroyltri L glutamate C24H34N8O12  (cytosol)

Genes: DNMBOK_04101, DNMBOK_02168, DNMBOK_03028, DNMBOK_04587, DNMBOK_00196, DNMBOK_02414